A KEGG organism pathway
Organism: Tetragenococcus halophilus YJ1 (Prokaryotes > Bacteria > Bacilli > Tetragenococcus)
Genes are placed on KEGG's reference pathway by orthology. The organism may not use every step.

Genes
  GLW17_07315: NAD(P)/FAD-dependent oxidoreductase [K03885; EC 1.6.5.9]
  GLW17_06450: NADH dehydrogenase FAD-containing subunit [K03885; EC 1.6.5.9]
  GLW17_07260: cytochrome ubiquinol oxidase subunit I [K00425; EC 7.1.1.7]
  cydB (GLW17_07265): cytochrome d ubiquinol oxidase subunit II [K00426; EC 7.1.1.7]
  GLW17_02795: F0F1 ATP synthase subunit alpha [K02111; EC 7.1.2.2, 7.2.2.1]
  atpD (GLW17_02785): F0F1 ATP synthase subunit beta [K02112; EC 7.1.2.2, 7.2.2.1]
  GLW17_02790: F0F1 ATP synthase subunit gamma [K02115]
  GLW17_02800: F0F1 ATP synthase subunit delta [K02113]
  GLW17_02780: F0F1 ATP synthase subunit epsilon [K02114]
  atpB (GLW17_02815): F0F1 ATP synthase subunit A [K02108]
  atpF (GLW17_02805): F0F1 ATP synthase subunit B [K02109]
  atpE (GLW17_02810): ATP synthase F0 subunit C [K02110]
  GLW17_05510: V-type ATP synthase subunit A [K02117; EC 7.1.2.2, 7.2.2.1]
  GLW17_05505: V-type ATP synthase subunit B [K02118]
  GLW17_05520: V-type ATP synthase subunit C [K02119]
  GLW17_05500: V-type ATP synthase subunit D [K02120]
  GLW17_05525: ATPase [K02121]
  GLW17_05515: V-type ATP synthase subunit F [K02122]
  GLW17_05540: hypothetical protein [K02107]
  GLW17_05535: V-type ATP synthase subunit I [K02123]
  GLW17_05530: V-type ATP synthase subunit K [K02124]
  GLW17_01690: manganese-dependent inorganic pyrophosphatase [K15986; EC 3.6.1.1]

This pathway is Oxidative phosphorylation - Tetragenococcus halophilus YJ1.
KEGG pathway tey00190
Class: Metabolism > Energy metabolism

Modules complete in this genome
  F-type ATPase, prokaryotes and chloroplasts (M00157)
  V/A-type ATPase, prokaryotes (M00159)
